Cardiolipin Biosynthesis CL(18:1(9Z)/18:1(11Z)/18:1(9Z)/22:5(4Z,7Z,10Z,13Z,16Z)) (SMP0028988, PW029865)

Organism: Homo sapiens
Category: Metabolic

Description:
Cardiolipin (CL) is an important component of the inner mitochondrial membrane where it constitutes about 20% of the total lipid composition. It is essential for the optimal function of numerous enzymes that are involved in mitochondrial energy metabolism. (Wikipedia) Cardiolipin biosynthesis occurs mainly in the mitochondria, but there also exists an alternative synthesis route for CDP-diacylglycerol that takes place in the endoplasmic reticulum. This second route may supplement this pathway. All membrane-localized enzymes are coloured dark green in the image. First, dihydroxyacetone phosphate (or glycerone phosphate) from glycolysis is used by the cytosolic enzyme glycerol-3-phosphate dehydrogenase [NAD(+)] to synthesize sn-glycerol 3-phosphate. Second, the mitochondrial outer membrane enzyme glycerol-3-phosphate acyltransferase esterifies an acyl-group to the sn-1 position of sn-glycerol 3-phosphate to form 1-acyl-sn-glycerol 3-phosphate (lysophosphatidic acid or LPA). Third, the enzyme 1-acyl-sn-glycerol-3-phosphate acyltransferase converts LPA into phosphatidic acid (PA or 1,2-diacyl-sn-glycerol 3-phosphate) by esterifying an acyl-group to the sn-2 position of the glycerol backbone. PA is then transferred to the inner mitochondrial membrane to continue cardiolipin synthesis. Fourth, magnesium-dependent phosphatidate cytidylyltransferase catalyzes the conversion of PA into CDP-diacylglycerol. Fifth, CDP-diacylglycerol--glycerol-3-phosphate 3-phosphatidyltransferase synthesizes phosphatidylglycerophosphate (PGP). Sixth, phosphatidylglycerophosphatase and protein-tyrosine phosphatase dephosphorylates PGP to form phosphatidylglycerol (PG). Last, cardiolipin synthase catalyzes the synthesis of cardiolipin by transferring a phosphatidyl group from a second CDP-diacylglycerol to PG. It requires a divalent metal cation cofactor.

Proteins:
Phosphatidate cytidylyltransferase 2 (CDS2, O95674); Cardiolipin synthase (CRLS1, Q9UJA2); CDP-diacylglycerol--glycerol-3-phosphate 3-phosphatidyltransferase, mitochondrial (PGS1, Q32NB8); Glycerol-3-phosphate acyltransferase 1, mitochondrial (GPAM, Q9HCL2); Glycerol-3-phosphate dehydrogenase [NAD(+)], cytoplasmic (GPD1, P21695); Phosphatidylglycerophosphatase and protein-tyrosine phosphatase 1 (PTPMT1, Q8WUK0); 1-acyl-sn-glycerol-3-phosphate acyltransferase epsilon (AGPAT5, Q9NUQ2)

Metabolites:
CDP-DG(18:1(9Z)/18:1(11Z)); CDP-DG(18:1(9Z)/22:5(4Z,7Z,10Z,13Z,16Z)); CL(18:1(9Z)/18:1(11Z)/18:1(9Z)/22:5(4Z,7Z,10Z,13Z,16Z)); Coenzyme A; Cytidine monophosphate; Cytidine triphosphate; Dihydroxyacetone phosphate; Glycerol 3-phosphate; Hydrogen Ion; LPA(18:1(9Z)/0:0); NAD; NADH; Oleoyl-CoA; PA(18:1(9Z)/18:1(11Z)); PG(18:1(9Z)/18:1(11Z)); PGP(18:1(9Z)/18:1(11Z)); Phosphate; Pyrophosphate; Water; cis-Vaccenoyl-CoA

Reactions:
1. NADH + Dihydroxyacetone phosphate + Hydrogen Ion => NAD + Glycerol 3-phosphate; enzyme: Glycerol-3-phosphate dehydrogenase [NAD(+)], cytoplasmic (GPD1)
2. Oleoyl-CoA + Glycerol 3-phosphate => Coenzyme A + LPA(18:1(9Z)/0:0); enzyme: Glycerol-3-phosphate acyltransferase 1, mitochondrial (GPAM)
3. LPA(18:1(9Z)/0:0) + cis-Vaccenoyl-CoA => Coenzyme A + PA(18:1(9Z)/18:1(11Z)); enzyme: 1-acyl-sn-glycerol-3-phosphate acyltransferase epsilon (AGPAT5)
4. Cytidine triphosphate + PA(18:1(9Z)/18:1(11Z)) => CDP-DG(18:1(9Z)/18:1(11Z)) + Pyrophosphate; enzyme: Phosphatidate cytidylyltransferase 2 (CDS2); EC 2.7.7.41
5. CDP-DG(18:1(9Z)/18:1(11Z)) + Glycerol 3-phosphate => Cytidine monophosphate + PGP(18:1(9Z)/18:1(11Z)); enzyme: CDP-diacylglycerol--glycerol-3-phosphate 3-phosphatidyltransferase, mitochondrial (PGS1); EC 2.7.8.5
6. Water + PGP(18:1(9Z)/18:1(11Z)) => PG(18:1(9Z)/18:1(11Z)) + Phosphate; enzyme: Phosphatidylglycerophosphatase and protein-tyrosine phosphatase 1 (PTPMT1)
7. PG(18:1(9Z)/18:1(11Z)) + CDP-DG(18:1(9Z)/22:5(4Z,7Z,10Z,13Z,16Z)) => Cytidine monophosphate + CL(18:1(9Z)/18:1(11Z)/18:1(9Z)/22:5(4Z,7Z,10Z,13Z,16Z)); enzyme: Cardiolipin synthase (CRLS1)

Linked pathways:
Glycolysis via Dihydroxyacetone phosphate

References:
PMID 16678169, PMID 21173190, PMID 22409430, PMID 18238778, PMID 16460752, PMID 24549054, PMID 7772607, PMID 14702039, PMID 17974005